Cardiolipin Biosynthesis CL(14:0/i-14:0/i-14:0/a-25:0) (SMP0203171, PW204864)

Organism: Homo sapiens
Category: Metabolite Pathway / Metabolic

Reactions among these elements
1. Dihydroxyacetone phosphate + NADH => Glycerol 3-phosphate + NAD; catalyst: Glycerol-3-phosphate dehydrogenase [NAD(+)], cytoplasmic (GPD1)
2. Tetradecanoyl-CoA  + Glycerol 3-phosphate => Coenzyme A + LysoPA(14:0/0:0); catalyst: Glycerol-3-phosphate acyltransferase (GPAM), glycerol-3-phosphate acyltransferase

Proteins
Glycerol-3-phosphate dehydrogenase [NAD(+)], cytoplasmic (GPD1, P21695); 1-Acyl-sn-glycerol-3-phosphate acyltransferase epsilon (AGPAT5, Q9NUQ2); Phosphatidate cytidylyltransferase 2 (CDS2, O95674); CDP-diacylglycerol--glycerol-3-phosphate 3-phosphatidyltransferase, mitochondrial (PGS1, Q32NB8); Phosphatidylglycerophosphatase and protein-tyrosine phosphatase 1 (PTPMT1, Q8WUK0); Cardiolipin synthase (CRLS1, Q9UJA2); Glycerol-3-phosphate acyltransferase

Genes in the diagram
GPAM

Metabolites
CDP-DG(i-14:0/a-25:0); Coenzyme A; Cytidine monophosphate; Cytidine triphosphate; Dihydroxyacetone phosphate; Glycerol 3-phosphate; Hydrogen Ion; Isotetradecanoyl-CoA; LysoPA(14:0/0:0); NAD; NADH; PG(16:0/16:0); Phosphate; Pyrophosphate; Tetradecanoyl-CoA ; Water

Description
Cardiolipin (CL) is an important component of the inner mitochondrial membrane where it constitutes about 20% of the total lipid composition. It is essential for the optimal function of numerous enzymes that are involved in mitochondrial energy metabolism (Wikipedia). Cardiolipin biosynthesis occurs mainly in the mitochondria, but there also exists an alternative synthesis route for CDP-diacylglycerol that takes place in the endoplasmic reticulum. This second route may supplement this pathway. All membrane-localized enzymes are coloured dark green in the image. First, dihydroxyacetone phosphate (or glycerone phosphate) from glycolysis is used by the cytosolic enzyme glycerol-3-phosphate dehydrogenase [NAD(+)] to synthesize sn-glycerol 3-phosphate. Second, the mitochondrial outer membrane enzyme glycerol-3-phosphate acyltransferase esterifies an acyl-group to the sn-1 position of sn-glycerol 3-phosphate to form 1-acyl-sn-glycerol 3-phosphate (lysophosphatidic acid or LPA). Third, the enzyme 1-acyl-sn-glycerol-3-phosphate acyltransferase converts LPA into phosphatidic acid (PA or 1,2-diacyl-sn-glycerol 3-phosphate) by esterifying an acyl-group to the sn-2 position of the glycerol backbone. PA is then transferred to the inner mitochondrial membrane to continue cardiolipin synthesis. Fourth, magnesium-dependent phosphatidate cytidylyltransferase catalyzes the conversion of PA into CDP-diacylglycerol. Fifth, CDP-diacylglycerol--glycerol-3-phosphate 3-phosphatidyltransferase synthesizes phosphatidylglycerophosphate (PGP). Sixth, phosphatidylglycerophosphatase and protein-tyrosine phosphatase dephosphorylates PGP to form phosphatidylglycerol (PG). Last, cardiolipin synthase catalyzes the synthesis of cardiolipin by transferring a phosphatidyl group from a second CDP-diacylglycerol to PG. It requires a divalent metal cation cofactor.

References
PMID 16678169, PMID 21173190, PMID 22409430, PMID 18238778, PMID 16460752, PMID 24549054, PMID 7772607, PMID 14702039, PMID 17974005